Lysine metabolism in Bacteroides dorei CL02T12C06
Subsystem of AGORA2 Bacteroides dorei CL02T12C06, a genome-scale metabolic model of Bacteroides dorei CL02T12C06, version 2.01. It holds 15 reactions and 19 genes.

reaction | equation | compartment | EC | gene rule | PMID
ACCOALYS2: Lysine biosynthesis AAA pathway 2/AcetylCoA to Lysine | N2-Acetyl-L-aminoadipyl-delta-phosphate + Nicotinamide adenine dinucleotide phosphate - reduced => N2-Acetyl-L-aminoadipate semialdehyde + Nicotinamide adenine dinucleotide phosphate + hydrogenphosphate | cytosol | - | WP_007845942.1 or HMPREF1064_RS14770 | -
CELYSOR: N2-(D-1-carboxylethyl)-L-lysine:NADP+ oxidoreductase (L-lysine-forming) | Water + Lysopine + Nicotinamide adenine dinucleotide phosphate <=> proton + L-lysine + Nicotinamide adenine dinucleotide phosphate - reduced + Pyruvate | cytosol | - | HMPREF1064_RS04980 or proC | -
LYS6OR: L-Lysine:NAD+ 6-oxidoreductase (deaminating) | Water + L-lysine + Nicotinamide adenine dinucleotide <=> L-allysine + proton + Nicotinamide adenine dinucleotide - reduced + Ammonium | cytosol | - | WP_007839808.1 | -
SACCRPOR: N6-(L-1,3-Dicarboxypropyl)-L-lysine:NAD+ oxidoreductase | Water + Nicotinamide adenine dinucleotide + L-saccharopinate(1-) <=> L-allysine + L-glutamate + proton + Nicotinamide adenine dinucleotide - reduced | cytosol | - | WP_007845378.1 | -
26DAPLLAT: L,L-diaminopimelate aminotransferase | LL-2,6-Diaminoheptanedioate + 2-Oxoglutarate <=> L-glutamate + Water + proton + 2,3,4,5-Tetrahydrodipicolinate | cytosol | 2.6.1.83 | HMPREF1064_RS22790 | -
4HTHDR: 4-hydroxy-tetrahydrodipicolinate reductase | 4-hydroxy-tetrahydrodipicolinate + proton + Nicotinamide adenine dinucleotide - reduced <=> Water + Nicotinamide adenine dinucleotide + 2,3,4,5-Tetrahydrodipicolinate | cytosol | - | 997876.3.1515.peg | -
LYSAM: Lysine 2,3-aminomutase (EC 5.4.3.2) | L-lysine <=> (3S)-3,6-Diaminohexanoate | cytosol | 5.4.3.2 | HMPREF1064_RS22460 | -
LYSDC: lysine decarboxylase | proton + L-lysine => 1,5-Diaminopentane + Carbon dioxide | cytosol | 4.1.1.18 | speA | -
4HTHDS: 4-hydroxy-tetrahydrodipicolinate synthase | L-Aspartate 4-semialdehyde + Pyruvate <=> 4-hydroxy-tetrahydrodipicolinate + Water + proton | cytosol | - | 997876.3.3490.peg or 997876.3.394.peg | -
DAHNTOR: 2,5-Diaminohexanoate:NADP+ oxidoreductase (deaminating) | 2,5-Diaminohexanoate + Water + Nicotinamide adenine dinucleotide phosphate <=> 2-Amino-5-oxohexanoate + proton + Nicotinamide adenine dinucleotide phosphate - reduced + Ammonium | cytosol | - | GKD17_RS02020 | -
DAHOR: 2,5-Diaminohexanoate:NAD+ oxidoreductase (deaminating) | 2,5-Diaminohexanoate + Water + Nicotinamide adenine dinucleotide <=> 2-Amino-5-oxohexanoate + proton + Nicotinamide adenine dinucleotide - reduced + Ammonium | cytosol | - | GKD17_RS02020 | -
DAPDA: N-acetyl-L,L-diaminopimelate deacetylase | Water + N6-Acetyl-LL-2,6-diaminoheptanedioate <=> LL-2,6-Diaminoheptanedioate + Acetate | cytosol | 3.5.1.47 | 997876.3.396_17.peg | -
DAPE: diaminopimelate epimerase | LL-2,6-Diaminoheptanedioate <=> meso-2,6-Diaminoheptanedioate | cytosol | 5.1.1.7 | 997876.3.5308.peg | -
DAPDC: diaminopimelate decarboxylase | meso-2,6-Diaminoheptanedioate + proton => Carbon dioxide + L-lysine | cytosol | 4.1.1.20 | HMPREF1064_RS12080 or WP_007846540.1 or WP_005847148.1 | -
L2A6ODs: L-2-Amino-6-oxopimelate conversion to 2,3,4,5-Tetrahydrodipicolinate (spontaneous) | L-2-Amino-6-oxopimelate => Water + proton + 2,3,4,5-Tetrahydrodipicolinate | cytosol | - | 997876.3.397_12.peg | -

Genes: HMPREF1064_RS22790, 997876.3.1515.peg, 997876.3.3490.peg, 997876.3.394.peg, WP_007845942.1, HMPREF1064_RS14770, HMPREF1064_RS04980, proC, GKD17_RS02020, 997876.3.396_17.peg, HMPREF1064_RS12080, WP_007846540.1, WP_005847148.1, 997876.3.5308.peg, 997876.3.397_12.peg, WP_007839808.1, HMPREF1064_RS22460, speA, WP_007845378.1